One subsystem of AGORA2 Escherichia coli 9 0111, a genome-scale metabolic model of Escherichia coli 9 0111, version 2.01: 26 reactions and 38 genes.

reaction | equation | compartment | EC | gene rule | PMID
aconitase (half-reaction A, Citrate hydro-lyase) | Citrate <=> cis-Aconitate + Water | cytosol | 4.2.1.3 | EC90111_RS01205 or (EC90111_RS17510 and EC90111_RS17510) | -
aconitase (half-reaction B, Isocitrate hydro-lyase) | cis-Aconitate + Water <=> Isocitrate | cytosol | 4.2.1.3 | EC90111_RS01205 or (EC90111_RS17510 and EC90111_RS17510) | -
isocitrate dehydrogenase NAD irreversible | Isocitrate + Nicotinamide adenine dinucleotide => 2-Oxoglutarate + Carbon dioxide + Nicotinamide adenine dinucleotide - reduced | cytosol | - | - | -
2-oxoglutarate dehydrogenase | 2-Oxoglutarate + proton + Thiamine diphosphate => 3-Carboxy-1-hydroxypropyl-ThPP + Carbon dioxide | cytosol | 1.2.4.2 | 869686.4.3356_12.peg or 869686.4.3357_11.peg or 869686.4.5659_13.peg | -
3-Carboxy-1-hydroxypropyl-ThPP:lipoamide | 3-Carboxy-1-hydroxypropyl-ThPP + lipoamide <=> S-Succinyldihydrolipoamide + Thiamine diphosphate | cytosol | 1.2.4.2 | 869686.4.3356_12.peg or 869686.4.3357_11.peg or 869686.4.5659_13.peg | -
Isocitrate Dehydrogenase (NADP) | Isocitrate + Nicotinamide adenine dinucleotide phosphate => 2-Oxoglutarate + Carbon dioxide + Nicotinamide adenine dinucleotide phosphate - reduced | cytosol | 1.1.1.42 | 869686.4.107_7.peg or 869686.4.468_7.peg | -
Isocitrate lyase | Isocitrate => glyoxylate + Succinate | cytosol | 4.1.3.1 | 869686.4.1549_41.peg | -
succinate dehydrogenase | Flavin adenine dinucleotide oxidized + Succinate => Flavin adenine dinucleotide reduced + Fumarate | cytosol | - | - | -
fumarate reductase | Fumarate + Menaquinol 8 => Menaquinone 8 + Succinate | cytosol | 1.3.99.1 | 869686.4.3908_26.peg or 869686.4.3909_24.peg | -
Malate dehydrogenase (menaquinone 8 as acceptor) | L-malate + Menaquinone 8 => Menaquinol 8 + Oxaloacetate | cytosol | 1.1.5.4 | 869686.4.1225_40.peg | -
Malate Dehydrogenase | L-malate + Nicotinamide adenine dinucleotide <=> proton + Nicotinamide adenine dinucleotide - reduced + Oxaloacetate | cytosol | 1.1.1.299, 1.1.1.37 | 869686.4.4526_38.peg | -
ITP oxaloacetate carboxy lyase adding ITP phosphoenolpyruvate forming, irreversible | ITP(3-) + Oxaloacetate => Carbon dioxide + IDP(3-) + Phosphoenolpyruvate | cytosol | - | EC90111_RS10160 or WP_000050117.1 | -
Oxaloacetate synthase, reversible | Citrate + Coenzyme A + proton <=> Acetyl-CoA + Water + Oxaloacetate | cytosol | 2.3.3.1, 2.3.3.3, 4.1.3.7 | 869686.4.3365.peg | -
phosphoenolpyruvate carboxykinase | ATP + Oxaloacetate => ADP + Carbon dioxide + Phosphoenolpyruvate | cytosol | 4.1.1.49 | EC90111_RS16245 | -
succinate dehydrogenase (irreversible) (menaquinone8) | Menaquinone 8 + Succinate => Fumarate + Menaquinol 8 | cytosol | - | 869686.4.3361_33.peg or 869686.4.3362_29.peg | -
fumarate reductase | 2-Demethylmenaquinol 8 + Fumarate => 2-Demethylmenaquinone 8 + Succinate | cytosol | 1.3.99.1 | 869686.4.3908_26.peg or 869686.4.3909_24.peg | -
succinate dehydrogenase (irreversible) | Ubiquinone-8 + Succinate => Fumarate + Ubiquinol-8 | cytosol | 1.3.5.2 | 869686.4.3361_33.peg or 869686.4.3362_29.peg | -
fumarate reductase | Fumarate + Ubiquinol-8 => Ubiquinone-8 + Succinate | cytosol | 1.3.99.1 | - | -
succinyl-CoA synthetase (ADP-forming) | ATP + Coenzyme A + Succinate <=> ADP + hydrogenphosphate + Succinyl-CoA | cytosol | 6.2.1.5 | 869686.4.3354_20.peg or 869686.4.3355_21.peg | -
succinyl-CoA:enzyme N6-(dihydrolipoyl)lysine S-succinyltransferase, irreversible | dihydrolipoamide + Succinyl-CoA => S-Succinyldihydrolipoamide + Coenzyme A | cytosol | - | 869686.4.3356_12.peg or 869686.4.3357_11.peg or 869686.4.5659_13.peg | -
Fumarase | Fumarate + Water <=> L-malate | cytosol | 4.2.1.2 | 869686.4.1673_35.peg or 869686.4.2474_34.peg or 869686.4.2475_36.peg or 869686.4.3894_36.peg | -
(S)-Malate:FAD oxidoreductase, irreversible | Flavin adenine dinucleotide oxidized + L-malate => Flavin adenine dinucleotide reduced + Oxaloacetate | cytosol | - | EC90111_RS20810 or WP_000758074.1 | -
Malate dehydrogenase (ubiquinone 8 as acceptor) | L-malate + Ubiquinone-8 => Oxaloacetate + Ubiquinol-8 | cytosol | 1.1.5.4 | 869686.4.1225_40.peg | -
malic enzyme (NAD) | L-malate + Nicotinamide adenine dinucleotide => Carbon dioxide + Nicotinamide adenine dinucleotide - reduced + Pyruvate | cytosol | 1.1.1.38 | WP_000433464.1 or EC90111_RS09895 | -
Citrate Lyase | Citrate => Acetate + Oxaloacetate | cytosol | 4.1.3.6 | EC90111_RS03675 or EC90111_RS03670 or EC90111_RS03680 | -
succinate dehyrdogenase | Flavin adenine dinucleotide reduced + Ubiquinone-8 <=> Flavin adenine dinucleotide oxidized + Ubiquinol-8 | cytosol | 1.3.99.1 | ((WP_000775540.1 or EC90111_RS11345 or EC90111_RS08955) and (EC90111_RS11350 or EC90111_RS08960)) or EC90111_RS0228265 or EC90111_RS11340 | -

Subsystem: Citric acid cycle